Amino sugar and nucleotide sugar metabolism in Pseudomonas stutzeri DSM 10701
Subsystem of Path2Models BMID000000142371, a genome-scale metabolic model of Pseudomonas stutzeri DSM 10701. It holds 23 reactions and 20 genes.
The model assigns no subsystems; reactions are grouped by the KEGG pathway of their KEGG reaction, so a group may be only a fragment of its pathway. Arrows are two-way because the pipeline did not curate directions.

- H(+) + diphosphate(3-) + UDP-D-glucose(2-) <-> H(+) + UTP (3-) + alpha-D-glucose 1-phosphate(2-) in the intracellular. UTP:alpha-D-glucose-1-phosphate uridylyltransferase (EC 2.7.7.9), encoded by PSJM300_09770. KEGG R00289.
- alpha-D-glucose 6-phosphate(2-) <-> alpha-D-glucose 1-phosphate(2-) in the intracellular. alpha-D-Glucose 1-phosphate 1,6-phosphomutase (EC 5.4.2.10, 5.4.2.2, 5.4.2.5, 5.4.2.6, 5.4.2.8), encoded by PSJM300_02290 or PSJM300_10005. KEGG R00959.
- H(+) + diphosphate(3-) + UDP-N-acetyl-alpha-D-glucosamine(2-) <-> H(+) + UTP (3-) + N-acetyl-alpha-D-glucosamine 1-phosphate(2-) in the intracellular. UTP:N-acetyl-alpha-D-glucosamine-1-phosphate uridylyltransferase (EC 2.7.7.23), encoded by PSJM300_19150. KEGG R00416.
- H(+) + CoA + N-acetyl-alpha-D-glucosamine 1-phosphate(2-) <-> acetyl-CoA(4-) + alpha-D-glucosamine 1-phosphate(1-) in the intracellular. Acetyl-CoA:D-glucosamine-1-phosphate N-acetyltransferase (EC 2.3.1.157), encoded by PSJM300_19150. KEGG R05332.
- alpha-D-glucosamine 1-phosphate(1-) <-> 2-ammonio-2-deoxy-D-glucopyranose 6-phosphate(1-) in the intracellular. D-Glucosamine 1-phosphate 1,6-phosphomutase (EC 5.4.2.10, 5.4.2.2), encoded by PSJM300_15340. KEGG R02060.
- L-glutamine zwitterion + beta-D-fructofuranose 6-phosphate(2-) <-> 2-ammonio-2-deoxy-D-glucopyranose 6-phosphate(1-) + L-glutamate in the intracellular. L-glutamine:D-fructose-6-phosphate isomerase (deaminating) (EC 2.6.1.16), encoded by PSJM300_19135 or PSJM300_09795. KEGG R00768.
- H2O + 2-ammonio-2-deoxy-D-glucopyranose 6-phosphate(1-) <-> NH4(+) + beta-D-fructofuranose 6-phosphate(2-) in the intracellular. D-glucosamine-6-phosphate aminohydrolase (ketol isomerizing) (EC 3.5.99.6), encoded by PSJM300_09795 or PSJM300_19135. KEGG R00765.
- beta-D-fructofuranose 6-phosphate(2-) <-> alpha-D-glucose 6-phosphate(2-) in the intracellular. alpha-D-Glucose 6-phosphate ketol-isomerase (EC 5.3.1.9), encoded by PSJM300_15260. KEGG R02740.
- H(+) + alpha-D-glucose 6-phosphate(2-) + ADP <-> ATP + alpha-D-glucose in the intracellular. ATP:alpha-D-glucose 6-phosphotransferase (EC 2.7.1.1, 2.7.1.2), encoded by PSJM300_12150. KEGG R01786.
- an oligophosphate + alpha-D-glucose <-> an oligophosphate + alpha-D-glucose 6-phosphate(2-) in the intracellular. Polyphosphate:D-glucose 6-phosphotransferase (EC 2.7.1.63), encoded by PSJM300_12150. KEGG R02189.
- H(+) + ADP + beta-D-fructofuranose 6-phosphate(2-) <-> beta-D-fructofuranose + ATP in the intracellular. ATP:D-fructose 6-phosphotransferase (EC 2.7.1.1, 2.7.1.4), encoded by PSJM300_09415. KEGG R00760, R00867.
- alpha-D-mannose 1-phosphate(2-) <-> D-mannopyranose 6-phosphate(2-) in the intracellular. D-mannose 6-phosphate 1,6-phosphomutase (EC 5.4.2.8), encoded by PSJM300_02290. KEGG R01818.
- H(+) + GDP-4-dehydro-6-deoxy-alpha-D-mannose(2-) + NADPH <-> GDP-beta-L-fucose(2-) + NADP(+) in the intracellular. GDP-L-fucose:NADP+ 4-oxidoreductase (3,5-epimerizing) (EC 1.1.1.271), encoded by PSJM300_05395. KEGG R05692.
- H(+) + UDP-N-acetyl-3-O-(1-carboxylatovinyl)-alpha-D-glucosamine + NADPH <-> NADP(+) + UDP-N-acetyl-alpha-D-muramate in the intracellular. UDP-N-acetylmuramate:NADP+ oxidoreductase (EC 1.1.1.158), encoded by PSJM300_12685. KEGG R03192.
- H(+) + NADH(2-) + UDP-N-acetyl-3-O-(1-carboxylatovinyl)-alpha-D-glucosamine <-> UDP-N-acetyl-alpha-D-muramate + NAD(+) in the intracellular. UDP-N-acetylmuramate:NADP+ oxidoreductase (EC 1.1.1.158), encoded by PSJM300_12685. KEGG R03191.
- H2O + UDP-D-glucose(2-) + 2 NAD(+) <-> 3 H(+) + 2 NADH(2-) + UDP-alpha-D-glucuronate(3-) in the intracellular. UDP-glucose:NAD+ 6-oxidoreductase (EC 1.1.1.22), encoded by PSJM300_05375. KEGG R00286.
- H2O + 2 NAD(+) + UDP-N-acetyl-alpha-D-mannosamine <-> 3 H(+) + 2 NADH(2-) + UDP-N-acetyl-alpha-D-mannosaminouronate in the intracellular. UDP-N-acetyl-D-mannosamine:NAD+ 1-oxidoreductase (EC 1.1.1.336), encoded by PSJM300_08070. KEGG R03317.
- H2O + GDP-4-dehydro-6-deoxy-alpha-D-mannose(2-) <-> GDP-alpha-D-mannose in the intracellular. GDP-mannose 4,6-hydro-lyase (GDP-4-dehydro-6-deoxy-D-mannose-forming) (EC 4.2.1.47), encoded by PSJM300_05390. KEGG R00888.
- UDP-D-glucose(2-) <-> UDP-alpha-D-galactose in the intracellular. UDP-glucose 4-epimerase (EC 5.1.3.2), encoded by PSJM300_00310 or PSJM300_16765. KEGG R00291.
- H2O + UDP-N-acetyl-alpha-D-glucosamine(2-) <-> H(+) + UDP + N-acetyl-alpha-D-mannosamine in the intracellular. UDP-N-acetyl-D-glucosamine 2-epimerase (EC 3.2.1.-, 3.2.1.183, 5.1.3.14), encoded by PSJM300_08065. KEGG R00414.
- UDP-N-acetyl-alpha-D-glucosamine(2-) <-> UDP-N-acetyl-alpha-D-mannosamine in the intracellular. UDP-N-acetyl-D-glucosamine 2-epimerase (EC 5.1.3.14), encoded by PSJM300_08065. KEGG R00420.
- UDP-N-acetyl-alpha-D-glucosamine(2-) + phosphoenolpyruvate <-> UDP-N-acetyl-3-O-(1-carboxylatovinyl)-alpha-D-glucosamine + phosphate in the intracellular. Phosphoenolpyruvate:UDP-N-acetyl-D-glucosamine 1-carboxyvinyl-transferase (EC 2.5.1.7), encoded by PSJM300_03875. KEGG R00660.
- N,N'-diacetylchitobiose + H2O <-> 2 N-acetyl-D-glucosamine in the intracellular. chitobiose N-acetylglucosaminohydrolase (EC 3.2.1.52), encoded by PSJM300_06810. KEGG R00022, R06141.

Genes: PSJM300_15260, PSJM300_02290, PSJM300_10005, PSJM300_12150, PSJM300_09770, PSJM300_05375, PSJM300_09415, PSJM300_05395, PSJM300_05390, PSJM300_00310, PSJM300_16765, PSJM300_19135, PSJM300_09795, PSJM300_19150, PSJM300_08065, PSJM300_15340, PSJM300_08070, PSJM300_03875, PSJM300_12685, PSJM300_06810